Biosynthesis of secondary metabolites - Shigella dysenteriae Sd197 (part 1 of 3)
KEGG pathway sdy01110
Organism: Shigella dysenteriae Sd197 (Prokaryotes > Bacteria > Enterobacteria > Shigella)
The steps and any description are KEGG's general ones. This genome's genes are matched to them by orthology.
Class: Pathway map

Heme biosynthesis, plants and bacteria, glutamate => heme (module M00121, complete in this genome):
Step 1: L-Glutamate <=> L-Glutamyl-tRNA(Glu). tRNA(Glu) + L-Glutamate + ATP <=> L-Glutamyl-tRNA(Glu) + Diphosphate + AMP (R05578, EC 6.1.1.17). Catalysed by glutamyl-tRNA synthetase: gltX (SDY_2600).
Step 2: L-Glutamyl-tRNA(Glu) <=> (S)-4-Amino-5-oxopentanoate. L-Glutamyl-tRNA(Glu) + NADPH + H+ <=> (S)-4-Amino-5-oxopentanoate + tRNA(Glu) + NADP+ (R04109, EC 1.2.1.70). Catalysed by glutamyl-tRNA reductase: hemA (SDY_1259).
Step 3: (S)-4-Amino-5-oxopentanoate <=> 5-Aminolevulinate. 5-Aminolevulinate <=> (S)-4-Amino-5-oxopentanoate (R02272, EC 5.4.3.8). Catalysed by glutamate-1-semialdehyde 2,1-aminomutase: hemL (SDY_0170).
Step 4: 5-Aminolevulinate <=> Porphobilinogen. 2 5-Aminolevulinate <=> Porphobilinogen + 2 H2O (R00036, EC 4.2.1.24). Catalysed by porphobilinogen synthase: hemB (SDY_0501).
Step 5: Porphobilinogen <=> Hydroxymethylbilane. 4 Porphobilinogen + H2O <=> Hydroxymethylbilane + 4 Ammonia (R00084, EC 2.5.1.61). Catalysed by hydroxymethylbilane synthase: hemC (SDY_3941).
Step 6: Hydroxymethylbilane <=> Uroporphyrinogen III. Hydroxymethylbilane <=> Uroporphyrinogen III + H2O (R03165, EC 4.2.1.75). Catalysed by uroporphyrinogen-III synthase: hemD (SDY_3942).
Step 7: Uroporphyrinogen III <=> Coproporphyrinogen III. Uroporphyrinogen III <=> Coproporphyrinogen III + 4 CO2 (R03197, EC 4.1.1.37). Catalysed by uroporphyrinogen decarboxylase: hemE (SDY_3729).
Step 8: Coproporphyrinogen III <=> Protoporphyrinogen IX. Coproporphyrinogen III + Oxygen <=> Protoporphyrinogen IX + 2 CO2 + 2 H2O (R03220, EC 1.3.3.3). Catalysed by coproporphyrinogen III oxidase: hemF (SDY_2634). Alternatively: Coproporphyrinogen III + 2 S-Adenosyl-L-methionine <=> Protoporphyrinogen IX + 2 CO2 + 2 L-Methionine + 2 5'-Deoxyadenosine (R06895, EC 1.3.98.3). Catalysed by oxygen-independent coproporphyrinogen III oxidase: hemN (SDY_3876).
Step 9: Protoporphyrinogen IX <=> Protoporphyrin. Protoporphyrinogen IX + 3 Quinone <=> Protoporphyrin + 3 Hydroquinone (R09489, EC 1.3.5.3). Catalysed by menaquinone-dependent protoporphyrinogen oxidase: hemG (SDY_3895).
Step 10: Protoporphyrin <=> Heme. Protoporphyrin + Fe2+ <=> Heme + 2 H+ (R00310, EC 4.98.1.1). Catalysed by protoporphyrin/coproporphyrin ferrochelatase: hemH (SDY_0444).

Valine/isoleucine biosynthesis, pyruvate => valine / 2-oxobutanoate => isoleucine (module M00019, complete in this genome):
Step 1: Pyruvate <=> (S)-2-Acetolactate. (S)-2-Acetolactate + CO2 <=> 2 Pyruvate (R00226, EC 2.2.1.6). Catalysed by acetolactate synthase I/II/III large subunit: ilvI (SDY_0107), ilvG (SDY_3980), ilvB (SDY_4155); acetolactate synthase I/III small subunit: ilvH (SDY_0108), ilvN (SDY_4154); acetolactate synthase II small subunit: ilvM (SDY_3979).
Step 2: (S)-2-Acetolactate <=> 3-Hydroxy-3-methyl-2-oxobutanoic acid (R05071, EC 1.1.1.86). Catalysed by ketol-acid reductoisomerase: ilvC (SDY_3974).
Step 3: 3-Hydroxy-3-methyl-2-oxobutanoic acid <=> (R)-2,3-Dihydroxy-3-methylbutanoate. (R)-2,3-Dihydroxy-3-methylbutanoate + NADP+ <=> 3-Hydroxy-3-methyl-2-oxobutanoic acid + NADPH + H+ (R04440, EC 1.1.1.86). Catalysed by ketol-acid reductoisomerase: ilvC.
Alternative to steps 2-3: (S)-2-Acetolactate => (R)-2,3-Dihydroxy-3-methylbutanoate. (R)-2,3-Dihydroxy-3-methylbutanoate + NADP+ <=> (S)-2-Acetolactate + NADPH + H+ (R04439, EC 1.1.1.86). Catalysed by ketol-acid reductoisomerase: ilvC.
Step 4: (R)-2,3-Dihydroxy-3-methylbutanoate <=> 3-Methyl-2-oxobutanoic acid. (R)-2,3-Dihydroxy-3-methylbutanoate <=> 3-Methyl-2-oxobutanoic acid + H2O (R04441, EC 4.2.1.9). Catalysed by dihydroxy-acid dehydratase: ilvD (SDY_3977).
Step 5: 3-Methyl-2-oxobutanoic acid <=> L-Valine. L-Valine + 2-Oxoglutarate <=> 3-Methyl-2-oxobutanoic acid + L-Glutamate (R01214, EC 2.6.1.42). Catalysed by branched-chain amino acid aminotransferase: ilvE (SDY_3978).
Step 6: New starting compound: 2-Oxobutanoate <=> (S)-2-Aceto-2-hydroxybutanoate. Pyruvate + 2-Oxobutanoate <=> (S)-2-Aceto-2-hydroxybutanoate + CO2 (R08648, EC 2.2.1.6). Catalysed by acetolactate synthase I/II/III large subunit: ilvI, ilvG, ilvB; acetolactate synthase I/III small subunit: ilvH, ilvN; acetolactate synthase II small subunit: ilvM.
Step 7: (S)-2-Aceto-2-hydroxybutanoate <=> (R)-3-Hydroxy-3-methyl-2-oxopentanoate (R05069, EC 1.1.1.86). Catalysed by ketol-acid reductoisomerase: ilvC.
Step 8: (R)-3-Hydroxy-3-methyl-2-oxopentanoate <=> (R)-2,3-Dihydroxy-3-methylpentanoate. (R)-2,3-Dihydroxy-3-methylpentanoate + NADP+ <=> (R)-3-Hydroxy-3-methyl-2-oxopentanoate + NADPH + H+ (R05068, EC 1.1.1.86). Catalysed by ketol-acid reductoisomerase: ilvC.
Step 9: (R)-2,3-Dihydroxy-3-methylpentanoate <=> (S)-3-Methyl-2-oxopentanoic acid. (R)-2,3-Dihydroxy-3-methylpentanoate <=> (S)-3-Methyl-2-oxopentanoic acid + H2O (R05070, EC 4.2.1.9). Catalysed by dihydroxy-acid dehydratase: ilvD.
Step 10: (S)-3-Methyl-2-oxopentanoic acid <=> L-Isoleucine. L-Isoleucine + 2-Oxoglutarate <=> (S)-3-Methyl-2-oxopentanoic acid + L-Glutamate (R02199, EC 2.6.1.42). Catalysed by branched-chain amino acid aminotransferase: ilvE.

Histidine biosynthesis, PRPP => histidine (module M00026, complete in this genome):
Step 1: 5-Phospho-alpha-D-ribose 1-diphosphate <=> 1-(5-Phospho-D-ribosyl)-ATP. 1-(5-Phospho-D-ribosyl)-ATP + Diphosphate <=> ATP + 5-Phospho-alpha-D-ribose 1-diphosphate (R01071, EC 2.4.2.17). Catalysed by ATP phosphoribosyltransferase: hisG (SDY_2222).
Step 2: 1-(5-Phospho-D-ribosyl)-ATP <=> Phosphoribosyl-AMP. 1-(5-Phospho-D-ribosyl)-ATP + H2O <=> Phosphoribosyl-AMP + Diphosphate (R04035, EC 3.6.1.31). Catalysed by phosphoribosyl-AMP cyclohydrolase / phosphoribosyl-ATP pyrophosphohydrolase: hisI (SDY_2215).
Step 3: Phosphoribosyl-AMP <=> 5-(5-Phospho-D-ribosylaminoformimino)-1-(5-phosphoribosyl)-imidazole-4-carboxamide. Phosphoribosyl-AMP + H2O <=> 5-(5-Phospho-D-ribosylaminoformimino)-1-(5-phosphoribosyl)-imidazole-4-carboxamide (R04037, EC 3.5.4.19). Catalysed by phosphoribosyl-AMP cyclohydrolase / phosphoribosyl-ATP pyrophosphohydrolase: hisI.
Step 4: 5-(5-Phospho-D-ribosylaminoformimino)-1-(5-phosphoribosyl)-imidazole-4-carboxamide <=> N-(5'-Phospho-D-1'-ribulosylformimino)-5-amino-1-(5''-phospho-D-ribosyl)-4-imidazolecarboxamide (R04640, EC 5.3.1.16). Catalysed by phosphoribosylformimino-5-aminoimidazole carboxamide ribotide isomerase: hisA (SDY_2217).
Step 5: N-(5'-Phospho-D-1'-ribulosylformimino)-5-amino-1-(5''-phospho-D-ribosyl)-4-imidazolecarboxamide <=> D-erythro-1-(Imidazol-4-yl)glycerol 3-phosphate. N-(5'-Phospho-D-1'-ribulosylformimino)-5-amino-1-(5''-phospho-D-ribosyl)-4-imidazolecarboxamide + L-Glutamine <=> D-erythro-1-(Imidazol-4-yl)glycerol 3-phosphate + 1-(5'-Phosphoribosyl)-5-amino-4-imidazolecarboxamide + L-Glutamate (R04558, EC 4.3.2.10). Catalysed by imidazole glycerol-phosphate synthase subunit HisF: hisF (SDY_2216); imidazole glycerol-phosphate synthase subunit HisH: hisH (SDY_2218).
Step 6: D-erythro-1-(Imidazol-4-yl)glycerol 3-phosphate <=> 3-(Imidazol-4-yl)-2-oxopropyl phosphate. D-erythro-1-(Imidazol-4-yl)glycerol 3-phosphate <=> 3-(Imidazol-4-yl)-2-oxopropyl phosphate + H2O (R03457, EC 4.2.1.19). Catalysed by imidazoleglycerol-phosphate dehydratase / histidinol-phosphatase: hisB (SDY_2219).
Step 7: 3-(Imidazol-4-yl)-2-oxopropyl phosphate <=> L-Histidinol phosphate. L-Histidinol phosphate + 2-Oxoglutarate <=> 3-(Imidazol-4-yl)-2-oxopropyl phosphate + L-Glutamate (R03243, EC 2.6.1.9). Catalysed by histidinol-phosphate aminotransferase: hisC (SDY_2220).
Step 8: L-Histidinol phosphate <=> L-Histidinol. L-Histidinol phosphate + H2O <=> L-Histidinol + Orthophosphate (R03013, EC 3.1.3.15). Catalysed by imidazoleglycerol-phosphate dehydratase / histidinol-phosphatase: hisB.
Step 9: L-Histidinol <=> L-Histidinal. L-Histidinol + NAD+ <=> L-Histidinal + NADH + H+ (R03012, EC 1.1.1.23). Catalysed by histidinol dehydrogenase: hisD (SDY_2221).
Step 10: L-Histidinal <=> L-Histidine. L-Histidinal + H2O + NAD+ <=> L-Histidine + NADH + H+ (R01163, EC 1.1.1.23). Catalysed by histidinol dehydrogenase: hisD.

Riboflavin biosynthesis, plants and bacteria, GTP => riboflavin/FMN/FAD (module M00125, complete in this genome):
Step 1: GTP <=> 2,5-Diamino-6-(5-phospho-D-ribosylamino)pyrimidin-4(3H)-one. GTP + 4 H2O <=> Formate + 2,5-Diamino-6-(5-phospho-D-ribosylamino)pyrimidin-4(3H)-one + 2 Orthophosphate (R00425, EC 3.5.4.25). Catalysed by GTP cyclohydrolase II: ribA (SDY_1353).
Step 2: 2,5-Diamino-6-(5-phospho-D-ribosylamino)pyrimidin-4(3H)-one <=> 5-Amino-6-(5'-phosphoribosylamino)uracil. 2,5-Diamino-6-(5-phospho-D-ribosylamino)pyrimidin-4(3H)-one + H2O <=> 5-Amino-6-(5'-phosphoribosylamino)uracil + Ammonia (R03459, EC 3.5.4.26). Catalysed by diaminohydroxyphosphoribosylaminopyrimidine deaminase / 5-amino-6-(5-phosphoribosylamino)uracil reductase: ribD (SDY_0320).
Step 3: 5-Amino-6-(5'-phosphoribosylamino)uracil <=> 5-Amino-6-(5'-phospho-D-ribitylamino)uracil. 5-Amino-6-(5'-phospho-D-ribitylamino)uracil + NADP+ <=> 5-Amino-6-(5'-phosphoribosylamino)uracil + NADPH + H+ (R03458, EC 1.1.1.193). Catalysed by diaminohydroxyphosphoribosylaminopyrimidine deaminase / 5-amino-6-(5-phosphoribosylamino)uracil reductase: ribD.
Step 4: 5-Amino-6-(5'-phospho-D-ribitylamino)uracil <=> 5-Amino-6-(1-D-ribitylamino)uracil. 5-Amino-6-(5'-phospho-D-ribitylamino)uracil + H2O <=> 5-Amino-6-(1-D-ribitylamino)uracil + Orthophosphate (R07280, EC 3.1.3.104). Catalysed by FMN hydrolase / 5-amino-6-(5-phospho-D-ribitylamino)uracil phosphatase: yigB (SDY_3933).
Step 5: New starting compound: D-Ribulose 5-phosphate <=> L-3,4-Dihydroxybutan-2-one 4-phosphate. D-Ribulose 5-phosphate <=> L-3,4-Dihydroxybutan-2-one 4-phosphate + Formate (R07281, EC 4.1.99.12). Catalysed by 3,4-dihydroxy 2-butanone 4-phosphate synthase: ribB (SDY_3226).
Step 6: 5-Amino-6-(1-D-ribitylamino)uracil + L-3,4-Dihydroxybutan-2-one 4-phosphate <=> 6,7-Dimethyl-8-(D-ribityl)lumazine. 5-Amino-6-(1-D-ribitylamino)uracil + L-3,4-Dihydroxybutan-2-one 4-phosphate <=> 6,7-Dimethyl-8-(D-ribityl)lumazine + 2 H2O + Orthophosphate (R04457, EC 2.5.1.78). Catalysed by 6,7-dimethyl-8-ribityllumazine synthase: ribH (SDY_0319).
Step 7: 6,7-Dimethyl-8-(D-ribityl)lumazine <=> Riboflavin. 2 6,7-Dimethyl-8-(D-ribityl)lumazine <=> Riboflavin + 5-Amino-6-(1-D-ribitylamino)uracil (R00066, EC 2.5.1.9). Catalysed by riboflavin synthase: ribE (SDY_1888).
Step 8: Riboflavin <=> FMN. ATP + Riboflavin <=> ADP + FMN (R00549, EC 2.7.1.26). Catalysed by riboflavin kinase / FMN adenylyltransferase: ribF (SDY_0047).
Step 9: FMN <=> FAD. ATP + FMN <=> Diphosphate + FAD (R00161, EC 2.7.7.2). Catalysed by riboflavin kinase / FMN adenylyltransferase: ribF.

Menaquinone biosynthesis, chorismate (+ polyprenyl-PP) => menaquinol (module M00116, complete in this genome):
Step 1: Chorismate <=> Isochorismate (R01717, EC 5.4.4.2). Catalysed by isochorismate synthase: entC (SDY_0524); menaquinone-specific isochorismate synthase: menF (SDY_2461).
Step 2: Isochorismate <=> 2-Succinyl-5-enolpyruvyl-6-hydroxy-3-cyclohexene-1-carboxylate. Isochorismate + 2-Oxoglutarate <=> 2-Succinyl-5-enolpyruvyl-6-hydroxy-3-cyclohexene-1-carboxylate + CO2 (R08165, EC 2.2.1.9). Catalysed by 2-succinyl-5-enolpyruvyl-6-hydroxy-3-cyclohexene-1-carboxylate synthase: menD (SDY_2460).
Step 3: 2-Succinyl-5-enolpyruvyl-6-hydroxy-3-cyclohexene-1-carboxylate <=> (1R,6R)-6-Hydroxy-2-succinylcyclohexa-2,4-diene-1-carboxylate. 2-Succinyl-5-enolpyruvyl-6-hydroxy-3-cyclohexene-1-carboxylate <=> (1R,6R)-6-Hydroxy-2-succinylcyclohexa-2,4-diene-1-carboxylate + Pyruvate (R08166, EC 4.2.99.20). Catalysed by 2-succinyl-6-hydroxy-2,4-cyclohexadiene-1-carboxylate synthase: yfbB (SDY_2459).
Step 4: (1R,6R)-6-Hydroxy-2-succinylcyclohexa-2,4-diene-1-carboxylate <=> 2-Succinylbenzoate. 2-Succinylbenzoate + H2O <=> (1R,6R)-6-Hydroxy-2-succinylcyclohexa-2,4-diene-1-carboxylate (R04031, EC 4.2.1.113). Catalysed by o-succinylbenzoate synthase: menC (SDY_2457).
Step 5: 2-Succinylbenzoate <=> 2-Succinylbenzoyl-CoA. ATP + 2-Succinylbenzoate + CoA <=> AMP + Diphosphate + 2-Succinylbenzoyl-CoA (R04030, EC 6.2.1.26). Catalysed by o-succinylbenzoate---CoA ligase: menE (SDY_2456).
Step 6: 2-Succinylbenzoyl-CoA <=> 1,4-Dihydroxy-2-naphthoyl-CoA. 2-Succinylbenzoyl-CoA <=> 1,4-Dihydroxy-2-naphthoyl-CoA + H2O (R07263, EC 4.1.3.36). Catalysed by naphthoate synthase: menB (SDY_2458).
Step 7: 1,4-Dihydroxy-2-naphthoyl-CoA <=> 1,4-Dihydroxy-2-naphthoate. 1,4-Dihydroxy-2-naphthoyl-CoA + H2O <=> 1,4-Dihydroxy-2-naphthoate + CoA (R07262, EC 3.1.2.28). Catalysed by 1,4-dihydroxy-2-naphthoyl-CoA hydrolase: SDY_1674.
Step 8: 1,4-Dihydroxy-2-naphthoate + all-trans-Polyprenyl diphosphate <=> Demethylmenaquinol. all-trans-Polyprenyl diphosphate + 1,4-Dihydroxy-2-naphthoate <=> Demethylmenaquinol + Diphosphate + CO2 (R10757, EC 2.5.1.74). Catalysed by 1,4-dihydroxy-2-naphthoate polyprenyltransferase: menA (SDY_3807).
Step 9: Demethylmenaquinol <=> Menaquinol. Demethylmenaquinol + S-Adenosyl-L-methionine <=> Menaquinol + S-Adenosyl-L-homocysteine (R09736, EC 2.1.1.163). Catalysed by demethylmenaquinone methyltransferase / 2-methoxy-6-polyprenyl-1,4-benzoquinol methylase: ubiE (SDY_3910).

Ubiquinone biosynthesis, prokaryotes, chorismate (+ polyprenyl-PP) => ubiquinol (module M00117, complete in this genome):
Step 1: Chorismate <=> 4-Hydroxybenzoate. 4-Hydroxybenzoate + Pyruvate <=> Chorismate (R01302, EC 4.1.3.40). Catalysed by chorismate lyase: ubiC (SDY_4535).
Step 2: 4-Hydroxybenzoate + all-trans-Polyprenyl diphosphate <=> 4-Hydroxy-3-polyprenylbenzoate. all-trans-Polyprenyl diphosphate + 4-Hydroxybenzoate <=> 4-Hydroxy-3-polyprenylbenzoate + Diphosphate (R05000, EC 2.5.1.39). Catalysed by 4-hydroxybenzoate polyprenyltransferase: ubiA (SDY_4534).
Step 3: 4-Hydroxy-3-polyprenylbenzoate <=> 2-Polyprenylphenol. 2-Polyprenylphenol + CO2 <=> 4-Hydroxy-3-polyprenylbenzoate (R04985, EC 4.1.1.98). Catalysed by 4-hydroxy-3-polyprenylbenzoate decarboxylase: yigC (SDY_3902); flavin prenyltransferase: ubiX (SDY_2510), SDY_2938.
Step 4: 2-Polyprenylphenol <=> 2-Polyprenyl-6-hydroxyphenol. 2-Polyprenylphenol + NADPH + H+ + Oxygen <=> 2-Polyprenyl-6-hydroxyphenol + NADP+ + H2O (R08768, EC 1.14.13.240). Catalysed by 2-polyprenylphenol 6-hydroxylase: visC (SDY_3175).
Step 5: 2-Polyprenyl-6-hydroxyphenol <=> 2-Polyprenyl-6-methoxyphenol. 2-Polyprenyl-6-hydroxyphenol + S-Adenosyl-L-methionine <=> 2-Polyprenyl-6-methoxyphenol + S-Adenosyl-L-homocysteine (R08769, EC 2.1.1.222). Catalysed by 2-polyprenyl-6-hydroxyphenyl methylase / 3-demethylubiquinone-9 3-methyltransferase: ubiG (SDY_2424).
Step 6: 2-Polyprenyl-6-methoxyphenol <=> 2-Methoxy-6-all-trans-polyprenyl-1,4-benzoquinol. 2-Polyprenyl-6-methoxyphenol + Oxygen <=> 2-Methoxy-6-all-trans-polyprenyl-1,4-benzoquinol + H2O (R12658, EC 1.14.13.-). Catalysed by 2-octaprenyl-6-methoxyphenol hydroxylase: ubiH (SDY_3174).
Step 7: 2-Methoxy-6-all-trans-polyprenyl-1,4-benzoquinol <=> 5-Methoxy-2-methyl-3-(all-trans-polyprenyl)benzene-1,4-diol. S-Adenosyl-L-methionine + 2-Methoxy-6-all-trans-polyprenyl-1,4-benzoquinol <=> S-Adenosyl-L-homocysteine + 5-Methoxy-2-methyl-3-(all-trans-polyprenyl)benzene-1,4-diol (R09737, EC 2.1.1.201). Catalysed by demethylmenaquinone methyltransferase / 2-methoxy-6-polyprenyl-1,4-benzoquinol methylase: ubiE.
Step 8: 5-Methoxy-2-methyl-3-(all-trans-polyprenyl)benzene-1,4-diol <=> 3-Demethylubiquinol. 5-Methoxy-2-methyl-3-(all-trans-polyprenyl)benzene-1,4-diol + Reduced acceptor + Oxygen <=> 3-Demethylubiquinol + Acceptor + H2O (R12067, EC 1.14.99.60). Catalysed by 3-demethoxyubiquinol 3-hydroxylase: yleB (SDY_0598).
Step 9: 3-Demethylubiquinol <=> Ubiquinol. S-Adenosyl-L-methionine + 3-Demethylubiquinol <=> S-Adenosyl-L-homocysteine + Ubiquinol (R12657, EC 2.1.1.64). Catalysed by 2-polyprenyl-6-hydroxyphenyl methylase / 3-demethylubiquinone-9 3-methyltransferase: ubiG.

C5 isoprenoid biosynthesis, non-mevalonate pathway (module M00096, complete in this genome):
Step 1: D-Glyceraldehyde 3-phosphate + Pyruvate <=> 1-Deoxy-D-xylulose 5-phosphate. Pyruvate + D-Glyceraldehyde 3-phosphate <=> 1-Deoxy-D-xylulose 5-phosphate + CO2 (R05636, EC 2.2.1.7). Catalysed by 1-deoxy-D-xylulose-5-phosphate synthase: dxs (SDY_0310).
Step 2: 1-Deoxy-D-xylulose 5-phosphate <=> 2-C-Methyl-D-erythritol 4-phosphate. 2-C-Methyl-D-erythritol 4-phosphate + NADP+ <=> 1-Deoxy-D-xylulose 5-phosphate + NADPH + H+ (R05688, EC 1.1.1.267). Catalysed by 1-deoxy-D-xylulose-5-phosphate reductoisomerase: yaeM (SDY_0189).
Step 3: 2-C-Methyl-D-erythritol 4-phosphate <=> 4-(Cytidine 5'-diphospho)-2-C-methyl-D-erythritol. 2-C-Methyl-D-erythritol 4-phosphate + CTP <=> 4-(Cytidine 5'-diphospho)-2-C-methyl-D-erythritol + Diphosphate (R05633, EC 2.7.7.60). Catalysed by 2-C-methyl-D-erythritol 4-phosphate cytidylyltransferase: ygbP (SDY_2946).
Step 4: 4-(Cytidine 5'-diphospho)-2-C-methyl-D-erythritol <=> 2-Phospho-4-(cytidine 5'-diphospho)-2-C-methyl-D-erythritol. 4-(Cytidine 5'-diphospho)-2-C-methyl-D-erythritol + ATP <=> 2-Phospho-4-(cytidine 5'-diphospho)-2-C-methyl-D-erythritol + ADP (R05634, EC 2.7.1.148). Catalysed by 4-diphosphocytidyl-2-C-methyl-D-erythritol kinase: ychB (SDY_1257).
Step 5: 2-Phospho-4-(cytidine 5'-diphospho)-2-C-methyl-D-erythritol <=> 2-C-Methyl-D-erythritol 2,4-cyclodiphosphate. 2-Phospho-4-(cytidine 5'-diphospho)-2-C-methyl-D-erythritol <=> 2-C-Methyl-D-erythritol 2,4-cyclodiphosphate + CMP (R05637, EC 4.6.1.12). Catalysed by 2-C-methyl-D-erythritol 2,4-cyclodiphosphate synthase: ygbB (SDY_2945).
Step 6: 2-C-Methyl-D-erythritol 2,4-cyclodiphosphate <=> 1-Hydroxy-2-methyl-2-butenyl 4-diphosphate. 2-C-Methyl-D-erythritol 2,4-cyclodiphosphate + 2 Reduced ferredoxin <=> 1-Hydroxy-2-methyl-2-butenyl 4-diphosphate + H2O + 2 Oxidized ferredoxin (R08689, EC 1.17.7.1). Catalysed by (E)-4-hydroxy-3-methylbut-2-enyl-diphosphate synthase: gcpE (SDY_2711). Alternatively: 1-Hydroxy-2-methyl-2-butenyl 4-diphosphate + H2O + Oxidized flavodoxin <=> 2-C-Methyl-D-erythritol 2,4-cyclodiphosphate + Reduced flavodoxin (R10859, EC 1.17.7.3). Catalysed by (E)-4-hydroxy-3-methylbut-2-enyl-diphosphate synthase: gcpE.
Step 7: 1-Hydroxy-2-methyl-2-butenyl 4-diphosphate <=> Isopentenyl diphosphate. 1-Hydroxy-2-methyl-2-butenyl 4-diphosphate + 2 Reduced ferredoxin + 2 H+ <=> Isopentenyl diphosphate + 2 Oxidized ferredoxin + H2O (R05884, EC 1.17.7.4). Catalysed by 4-hydroxy-3-methylbut-2-en-1-yl diphosphate reductase: lytB (SDY_0051).
Step 8: Isopentenyl diphosphate <=> Dimethylallyl diphosphate (R01123, EC 5.3.3.2). Catalysed by isopentenyl-diphosphate Delta-isomerase: SDY_3193.

Siroheme biosynthesis, glutamyl-tRNA => siroheme (module M00846, complete in this genome):
Step 1: L-Glutamyl-tRNA(Glu) <=> (S)-4-Amino-5-oxopentanoate. Reaction R04109 (hemA), as in step 2 of module M00121.
Step 2: (S)-4-Amino-5-oxopentanoate <=> 5-Aminolevulinate. Reaction R02272 (hemL), as in step 3 of module M00121.
Step 3: 5-Aminolevulinate <=> Porphobilinogen. Reaction R00036 (hemB), as in step 4 of module M00121.
Step 4: Porphobilinogen <=> Hydroxymethylbilane. Reaction R00084 (hemC), as in step 5 of module M00121.
Step 5: Hydroxymethylbilane <=> Uroporphyrinogen III. Reaction R03165 (hemD), as in step 6 of module M00121.
Step 6: Uroporphyrinogen III <=> Precorrin 2. 2 S-Adenosyl-L-methionine + Uroporphyrinogen III <=> 2 S-Adenosyl-L-homocysteine + Precorrin 2 (R03194, EC 2.1.1.107). Catalysed by uroporphyrin-III C-methyltransferase / precorrin-2 dehydrogenase / sirohydrochlorin ferrochelatase: cysG (SDY_3530); uroporphyrin-III C-methyltransferase: hemX (SDY_3943).
Step 7: Precorrin 2 <=> Sirohydrochlorin. Precorrin 2 + NAD+ <=> Sirohydrochlorin + NADH + H+ (R03947, EC 1.3.1.76). Catalysed by uroporphyrin-III C-methyltransferase / precorrin-2 dehydrogenase / sirohydrochlorin ferrochelatase: cysG.
Step 8: Sirohydrochlorin <=> Siroheme. Siroheme + 2 H+ <=> Fe2+ + Sirohydrochlorin (R02864, EC 4.99.1.4). Catalysed by uroporphyrin-III C-methyltransferase / precorrin-2 dehydrogenase / sirohydrochlorin ferrochelatase: cysG.

Ubiquinone biosynthesis, O2-independent, prokaryotes, chorismate (+ polyprenyl-PP) => ubiquinol (module M00989, complete in this genome):
Step 1: Chorismate <=> 4-Hydroxybenzoate. Reaction R01302 (ubiC), as in step 1 of module M00117.
Step 2: 4-Hydroxybenzoate + all-trans-Polyprenyl diphosphate <=> 4-Hydroxy-3-polyprenylbenzoate. Reaction R05000 (ubiA), as in step 2 of module M00117.
Step 3: 4-Hydroxy-3-polyprenylbenzoate <=> 2-Polyprenylphenol. Reaction R04985 (yigC, ubiX, SDY_2938), as in step 3 of module M00117.
Step 4: 2-Polyprenylphenol <=> 2-Polyprenyl-6-hydroxyphenol. 2-Polyprenylphenol + Prephenate + Acceptor <=> 2-Polyprenyl-6-hydroxyphenol + Phenylpyruvate + CO2 + Reduced acceptor (R13439, EC 1.97.1.15). Catalysed by 2-(all-trans-polyprenyl)phenol 6-hydroxylase (prephenate) UbiU: yhbU (SDY_3337); 2-(all-trans-polyprenyl)phenol 6-hydroxylase (prephenate) UbiV: yhbV (SDY_3338).
Step 5: 2-Polyprenyl-6-hydroxyphenol <=> 2-Polyprenyl-6-methoxyphenol. Reaction R08769 (ubiG), as in step 5 of module M00117.
Step 6: 2-Polyprenyl-6-methoxyphenol <=> 2-Methoxy-6-all-trans-polyprenyl-1,4-benzoquinol. 2-Polyprenyl-6-methoxyphenol + Prephenate + Acceptor <=> 2-Methoxy-6-all-trans-polyprenyl-1,4-benzoquinol + Phenylpyruvate + CO2 + Reduced acceptor (R13440, EC 1.97.1.15). Catalysed by 2-(all-trans-polyprenyl)phenol 6-hydroxylase (prephenate) UbiU: yhbU; 2-(all-trans-polyprenyl)phenol 6-hydroxylase (prephenate) UbiV: yhbV.
Step 7: 2-Methoxy-6-all-trans-polyprenyl-1,4-benzoquinol <=> 5-Methoxy-2-methyl-3-(all-trans-polyprenyl)benzene-1,4-diol. Reaction R09737 (ubiE), as in step 7 of module M00117.
Step 8: 5-Methoxy-2-methyl-3-(all-trans-polyprenyl)benzene-1,4-diol <=> 3-Demethylubiquinol. 5-Methoxy-2-methyl-3-(all-trans-polyprenyl)benzene-1,4-diol + Prephenate + Acceptor <=> 3-Demethylubiquinol + Phenylpyruvate + CO2 + Reduced acceptor (R13441, EC 1.97.1.15). Catalysed by 2-(all-trans-polyprenyl)phenol 6-hydroxylase (prephenate) UbiU: yhbU; 2-(all-trans-polyprenyl)phenol 6-hydroxylase (prephenate) UbiV: yhbV.
Step 9: 3-Demethylubiquinol <=> Ubiquinol. Reaction R12657 (ubiG), as in step 9 of module M00117.

Shikimate pathway, phosphoenolpyruvate + erythrose-4P => chorismate (module M00022, complete in this genome):
Step 1: Phosphoenolpyruvate + D-Erythrose 4-phosphate <=> 2-Dehydro-3-deoxy-D-arabino-heptonate 7-phosphate. Phosphoenolpyruvate + D-Erythrose 4-phosphate + H2O <=> 2-Dehydro-3-deoxy-D-arabino-heptonate 7-phosphate + Orthophosphate (R01826, EC 2.5.1.54). Catalysed by 3-deoxy-7-phosphoheptulonate synthase: aroG (SDY_0701), aroH (SDY_1798), aroF (SDY_2765).
Step 2: 2-Dehydro-3-deoxy-D-arabino-heptonate 7-phosphate <=> 3-Dehydroquinate. 2-Dehydro-3-deoxy-D-arabino-heptonate 7-phosphate <=> 3-Dehydroquinate + Orthophosphate (R03083, EC 4.2.3.4). Catalysed by 3-dehydroquinate synthase: aroB (SDY_3690).
Step 3: 3-Dehydroquinate <=> 3-Dehydroshikimate. 3-Dehydroquinate <=> 3-Dehydroshikimate + H2O (R03084, EC 4.2.1.10). Catalysed by 3-dehydroquinate dehydratase I: aroD (SDY_1474).
Step 4: 3-Dehydroshikimate <=> Shikimate. Shikimate + NADP+ <=> 3-Dehydroshikimate + NADPH + H+ (R02413, EC 1.1.1.25, 1.1.1.282). Catalysed by shikimate dehydrogenase: aroE (SDY_3458); quinate/shikimate dehydrogenase: ydiB (SDY_1475).
Step 5: Shikimate <=> Shikimate 3-phosphate. ATP + Shikimate <=> ADP + Shikimate 3-phosphate (R02412, EC 2.7.1.71). Catalysed by shikimate kinase: aroL (SDY_0355), aroK (SDY_3689).
Step 6: Shikimate 3-phosphate <=> 5-O-(1-Carboxyvinyl)-3-phosphoshikimate. Phosphoenolpyruvate + Shikimate 3-phosphate <=> Orthophosphate + 5-O-(1-Carboxyvinyl)-3-phosphoshikimate (R03460, EC 2.5.1.19). Catalysed by 3-phosphoshikimate 1-carboxyvinyltransferase: aroA (SDY_2353).
Step 7: 5-O-(1-Carboxyvinyl)-3-phosphoshikimate <=> Chorismate. 5-O-(1-Carboxyvinyl)-3-phosphoshikimate <=> Chorismate + Orthophosphate (R01714, EC 4.2.3.5). Catalysed by chorismate synthase: aroC (SDY_2528).

Tryptophan biosynthesis, chorismate => tryptophan (module M00023, complete in this genome):
Step 1: Chorismate <=> Anthranilate. Chorismate + Ammonia <=> Anthranilate + Pyruvate + H2O (R00985, EC 4.1.3.27). Catalysed by anthranilate synthase component I: trpE (SDY_1332); anthranilate synthase/phosphoribosyltransferase: trpD (SDY_1331). Alternatively: Chorismate + L-Glutamine <=> Anthranilate + Pyruvate + L-Glutamate (R00986, EC 4.1.3.27). Catalysed by anthranilate synthase component I: trpE; anthranilate synthase/phosphoribosyltransferase: trpD.
Step 2: Anthranilate <=> N-(5-Phospho-D-ribosyl)anthranilate. N-(5-Phospho-D-ribosyl)anthranilate + Diphosphate <=> Anthranilate + 5-Phospho-alpha-D-ribose 1-diphosphate (R01073, EC 2.4.2.18). Catalysed by anthranilate synthase/phosphoribosyltransferase: trpD.
Step 3: N-(5-Phospho-D-ribosyl)anthranilate <=> 1-(2-Carboxyphenylamino)-1-deoxy-D-ribulose 5-phosphate (R03509, EC 5.3.1.24). Catalysed by indole-3-glycerol phosphate synthase / phosphoribosylanthranilate isomerase: trpC (SDY_1330).
Step 4: 1-(2-Carboxyphenylamino)-1-deoxy-D-ribulose 5-phosphate <=> Indoleglycerol phosphate. 1-(2-Carboxyphenylamino)-1-deoxy-D-ribulose 5-phosphate <=> Indoleglycerol phosphate + CO2 + H2O (R03508, EC 4.1.1.48). Catalysed by indole-3-glycerol phosphate synthase / phosphoribosylanthranilate isomerase: trpC.
Step 5: Indoleglycerol phosphate <=> L-Tryptophan. L-Serine + Indoleglycerol phosphate <=> L-Tryptophan + D-Glyceraldehyde 3-phosphate + H2O (R02722, EC 4.2.1.20). Catalysed by tryptophan synthase alpha chain: trpA (SDY_1328); tryptophan synthase beta chain: trpB (SDY_1329).

Threonine biosynthesis, aspartate => homoserine => threonine (module M00018, complete in this genome):
Step 1: L-Aspartate <=> 4-Phospho-L-aspartate. ATP + L-Aspartate <=> ADP + 4-Phospho-L-aspartate (R00480, EC 2.7.2.4). Catalysed by aspartate kinase: lysC (SDY_4227); bifunctional aspartokinase / homoserine dehydrogenase 1: thrA (SDY_0002); bifunctional aspartokinase / homoserine dehydrogenase 2: metL (SDY_3775).
Step 2: 4-Phospho-L-aspartate <=> L-Aspartate 4-semialdehyde. L-Aspartate 4-semialdehyde + Orthophosphate + NADP+ <=> 4-Phospho-L-aspartate + NADPH + H+ (R02291, EC 1.2.1.11). Catalysed by aspartate-semialdehyde dehydrogenase: asd (SDY_3579).
Step 3: L-Aspartate 4-semialdehyde <=> L-Homoserine. L-Homoserine + NAD+ <=> L-Aspartate 4-semialdehyde + NADH + H+ (R01773, EC 1.1.1.3). Catalysed by bifunctional aspartokinase / homoserine dehydrogenase 1: thrA; bifunctional aspartokinase / homoserine dehydrogenase 2: metL. Alternatively: L-Homoserine + NADP+ <=> L-Aspartate 4-semialdehyde + NADPH + H+ (R01775, EC 1.1.1.3). Catalysed by bifunctional aspartokinase / homoserine dehydrogenase 1: thrA; bifunctional aspartokinase / homoserine dehydrogenase 2: metL.
